One subsystem of MIT1002-GEM (C-CoMP-STC/GEM-mit1002), a genome-scale metabolic model of an organism or community that the file does not name: 37 reactions and 19 genes.
The model file names no subsystems; reactions are grouped by the subsystem or pathway that their identifiers have in BiGG, VMH, KEGG or MetaCyc, so a group may be only a fragment of its pathway.

1. (3R)-3-Hydroxybutanoyl-[acyl-carrier-protein] hydro-lyase, EC 4.2.1.59
   (3R)-3-Hydroxyoctanoyl-ACP <-> H2O + (2E)-Octenoyl-[acp]  (cytosol)
   Genes: fabA or fabZ

2. Octanoyl-[acyl-carrier protein]:malonyl-CoA C-acyltransferase(decarboxylating, oxoacyl- and enoyl-reducing), EC 1.3.1.9
   NADH + H+ + (2E)-Octenoyl-[acp] -> NAD + Octanoyl-ACP  (cytosol)
   Genes: ter

3. Octanoyl-[acyl-carrier protein]:malonyl-[acyl-carrier-protein] C-acyltransferase (decarboxylating), EC 2.3.1.41, 2.3.1.179
   H+ + Octanoyl-ACP + Malonyl-acyl-carrierprotein- -> CO2 + 3-oxodecanoyl-acp + ACP  (cytosol)
   Genes: G_WP_014949212.1 or fabB or fabF

4. (3R)-3-Hydroxydecanoyl-[acyl-carrier-protein]:NADP+ oxidoreductase, EC 1.1.1.100
   NADP + (3R)-3-Hydroxydecanoyl-ACP <-> NADPH + H+ + 3-oxodecanoyl-acp  (cytosol)
   Genes: fabG

5. [Acyl-carrier-protein] acetyltransferase
   CoA + hexadecanoyl-acp <-> Palmitoyl-CoA + ACP  (cytosol)
   Genes: fabD

6. Malonyl-CoA:[acyl-carrier-protein] S-malonyltransferase, EC 2.3.1.39
   Malonyl-CoA + ACP <-> CoA + Malonyl-acyl-carrierprotein-  (cytosol)
   Genes: acpP and fabD

7. butyryl-[acyl-carrier protein]:malonyl-[acyl-carrier-protein] C-acyltransferase (decarboxylating), EC 2.3.1.41, 2.3.1.179
   H+ + Butyryl-ACP + Malonyl-acyl-carrierprotein- -> CO2 + 3-Oxohexanoyl-[acp] + ACP  (cytosol)
   Genes: G_WP_014949212.1 or fabB or fabF

8. (3R)-3-Hydroxyhexanoyl-[acyl-carrier-protein]:NADP+ oxidoreductase, EC 1.1.1.100
   NADP + (3R)-3-Hydroxyhexanoyl-ACP <-> NADPH + H+ + 3-Oxohexanoyl-[acp]  (cytosol)
   Genes: fabG

9. acetyl-CoA:[acyl-carrier-protein] S-acetyltransferase, EC 2.3.1.38
   Acetyl-CoA + ACP <-> CoA + Acetyl-ACP  (cytosol)
   Genes: acpP

10. Acyl-[acyl-carrier-protein]:malonyl-[acyl-carrier-protein] C-acyltransferase (decarboxylating), EC 2.3.1.41, 2.3.1.179
   H+ + Malonyl-acyl-carrierprotein- + Acetyl-ACP -> CO2 + Acetoacetyl-ACP + ACP  (cytosol)
   Genes: G_WP_014949212.1 or fabB or fabF

11. (3R)-3-Hydroxybutanoyl-[acyl-carrier protein]:NADP+ oxidoreductase, EC 1.1.1.100
   NADP + (R)-3-Hydroxybutanoyl-[acyl-carrier protein] <-> NADPH + H+ + Acetoacetyl-ACP  (cytosol)
   Genes: fabG

12. hexanoyl-[acyl-carrier protein]:malonyl-[acyl-carrier-protein] C-acyltransferase (decarboxylating), EC 2.3.1.41, 2.3.1.179
   H+ + Hexanoyl-ACP + Malonyl-acyl-carrierprotein- -> CO2 + 3-oxooctanoyl-acp + ACP  (cytosol)
   Genes: G_WP_014949212.1 or fabB or fabF

13. (3R)-3-Hydroxyoctanoyl-[acyl-carrier-protein]:NADP+ oxidoreductase, EC 1.1.1.100
   NADP + (3R)-3-Hydroxyoctanoyl-ACP <-> NADPH + H+ + 3-oxooctanoyl-acp  (cytosol)
   Genes: fabG

14. FabH, EC 2.3.1.180
   Acetyl-CoA + H+ + Malonyl-acyl-carrierprotein- -> CoA + CO2 + Acetoacetyl-ACP  (cytosol)
   Genes: G_WP_014949212.1

15. Decanoyl-[acyl-carrier protein]:malonyl-[acyl-carrier-protein] C-acyltransferase (decarboxylating), EC 2.3.1.41, 2.3.1.179
   H+ + Decanoyl-ACP + Malonyl-acyl-carrierprotein- -> CO2 + 3-oxododecanoyl-acp + ACP  (cytosol)
   Genes: G_WP_014949212.1 or fabB or fabF

16. (3R)-3-Hydroxydodecanoyl-[acyl-carrier-protein]:NADP+ oxidoreductase, EC 1.1.1.100
   NADP + (3R)-3-Hydroxydodecanoyl-ACP <-> NADPH + H+ + 3-oxododecanoyl-acp  (cytosol)
   Genes: fabG

17. dodecanoyl-[acyl-carrier-protein]:malonyl-[acyl-carrier-protein] C-acyltransferase (decarboxylating), EC 2.3.1.41, 2.3.1.179
   H+ + Dodecanoyl-ACP + Malonyl-acyl-carrierprotein- -> CO2 + 3-oxotetradecanoyl-acp + ACP  (cytosol)
   Genes: G_WP_014949212.1 or fabB or fabF

18. (3R)-3-Hydroxytetradecanoyl-[acyl-carrier-protein]:NADP+ oxidoreductase, EC 1.1.1.100
   NADP + HMA <-> NADPH + H+ + 3-oxotetradecanoyl-acp  (cytosol)
   Genes: fabG

19. Tetradecanoyl-[acyl-carrier protein]:malonyl-[acyl-carrier-protein] C-acyltransferase (decarboxylating), EC 2.3.1.41, 2.3.1.179
   H+ + Myristoyl-ACP + Malonyl-acyl-carrierprotein- -> CO2 + 3-oxohexadecanoyl-acp + ACP  (cytosol)
   Genes: G_WP_014949212.1 or fabB or fabF

20. (3R)-3-Hydroxypalmitoyl-[acyl-carrier-protein]:NADP+ oxidoreductase, EC 1.1.1.100
   NADP + R-3-hydroxypalmitoyl-acyl-carrierprotein- <-> NADPH + H+ + 3-oxohexadecanoyl-acp  (cytosol)
   Genes: fabG

21. biotin-carboxyl-carrier-protein:carbon-dioxide ligase (ADP-forming), EC 6.3.4.14
   ATP + H2CO3 + Holo-[carboxylase] -> ADP + Phosphate + H+ + Carboxybiotin-carboxyl-carrier protein  (cytosol)
   Genes: G_WP_039222269.1 and G_WP_014951276.1 and accC

22. (3R)-3-Hydroxybutanoyl-[acyl-carrier-protein] hydro-lyase, EC 4.2.1.59
   (R)-3-Hydroxybutanoyl-[acyl-carrier protein] <-> H2O + (2E)-Butenoyl-ACP  (cytosol)
   Genes: fabA or fabZ

23. Butyryl-[acyl-carrier protein]:malonyl-CoA C-acyltransferase(decarboxylating, oxoacyl- and enoyl-reducing), EC 1.3.1.9
   NADH + H+ + (2E)-Butenoyl-ACP -> NAD + Butyryl-ACP  (cytosol)
   Genes: ter

24. (3R)-3-Hydroxypalmitoyl-[acyl-carrier-protein] hydro-lyase, EC 4.2.1.59
   HMA <-> H2O + (2E)-Tetradecenoyl-[acp]  (cytosol)
   Genes: fabA or fabZ

25. Tetradecanoyl-[acyl-carrier protein]:malonyl-CoA C-acyltransferase(decarboxylating, oxoacyl- and enoyl-reducing), EC 1.3.1.9
   NADH + H+ + (2E)-Tetradecenoyl-[acp] -> NAD + Myristoyl-ACP  (cytosol)
   Genes: ter

26. fatty-acid--CoA ligase (hexadecenoate), peroxisomal
   ATP + CoA + (9Z)-Hexadecenoate [c0] -> PPi + AMP + Hexadecenoyl-CoA  (cytosol)
   Genes: acsL or G_WP_049587639.1 or fadD or G_WP_049586144.1 or G_WP_049588937.1

27. (3R)-3-Hydroxybutanoyl-[acyl-carrier-protein] hydro-lyase, EC 4.2.1.59
   (3R)-3-Hydroxyhexanoyl-ACP <-> H2O + (2E)-Hexenoyl-[acp]  (cytosol)
   Genes: fabA or fabZ

28. Hexanoyl-[acyl-carrier protein]:malonyl-CoA C-acyltransferase(decarboxylating, oxoacyl- and enoyl-reducing), EC 1.3.1.9
   NADH + H+ + (2E)-Hexenoyl-[acp] -> NAD + Hexanoyl-ACP  (cytosol)
   Genes: ter

29. Palmitate:CoA ligase (AMP-forming), EC 6.2.1.3
   ATP + CoA + Palmitate -> PPi + AMP + H+ + Palmitoyl-CoA  (cytosol)
   Genes: acsL or G_WP_049587639.1 or fadD or G_WP_049586144.1 or G_WP_049588937.1

30. (3R)-3-Hydroxybutanoyl-[acyl-carrier-protein] hydro-lyase, EC 4.2.1.59
   (3R)-3-Hydroxydodecanoyl-ACP <-> H2O + (2E)-Dodecenoyl-[acp]  (cytosol)
   Genes: fabA or fabZ

31. Dodecanoyl-[acyl-carrier protein]:malonyl-CoA C-acyltransferase(decarboxylating, oxoacyl- and enoyl-reducing), EC 1.3.1.9
   NADH + H+ + (2E)-Dodecenoyl-[acp] -> NAD + Dodecanoyl-ACP  (cytosol)
   Genes: ter

32. Acetyl-CoA:carbon-dioxide ligase (ADP-forming), EC 6.4.1.2
   ATP + Acetyl-CoA + H2CO3 -> ADP + Phosphate + H+ + Malonyl-CoA  (cytosol)
   Genes: accA or G_WP_014949945.1

33. (3R)-3-Hydroxypalmitoyl-[acyl-carrier-protein] hydro-lyase, EC 4.2.1.59
   R-3-hydroxypalmitoyl-acyl-carrierprotein- <-> H2O + (2E)-Hexadecenoyl-[acp]  (cytosol)
   Genes: fabA or fabZ

34. Hexadecanoyl-[acyl-carrier protein]:malonyl-CoA C-acyltransferase(decarboxylating, oxoacyl- and enoyl-reducing), EC 1.3.1.9
   NADH + H+ + (2E)-Hexadecenoyl-[acp] -> NAD + hexadecanoyl-acp  (cytosol)
   Genes: ter

35. (3R)-3-Hydroxybutanoyl-[acyl-carrier-protein] hydro-lyase, EC 4.2.1.59
   (3R)-3-Hydroxydecanoyl-ACP <-> H2O + (2E)-Decenoyl-[acp]  (cytosol)
   Genes: fabA or fabZ

36. Decanoyl-[acyl-carrier protein]:malonyl-CoA C-acyltransferase(decarboxylating, oxoacyl- and enoyl-reducing), EC 1.3.1.9
   NADH + H+ + (2E)-Decenoyl-[acp] -> NAD + Decanoyl-ACP  (cytosol)
   Genes: ter

37. decenoyl-[acyl-carrier-protein] delta2-trans-delta3-cis-isomerase, EC 5.3.3.14
   (2E)-Decenoyl-[acp] <-> (3Z)-Decenoyl-ACP  (cytosol)
   Genes: fabA or fabA

Subsystem: Fatty acid biosynthesis